Glutamate metabolism in Atopobium rimae ATCC 49626
Subsystem of EMBL GEMs Atopobium rimae ATCC 49626, a genome-scale metabolic model of Atopobium rimae ATCC 49626. It holds 3 reactions and 3 genes.
The model file names no subsystems; reactions are grouped by the subsystem or pathway that their identifiers have in BiGG, VMH, KEGG or MetaCyc, so a group may be only a fragment of its pathway.

1. Glutamine synthetase (GLNS), EC 6.3.1.2
   ATP + L-Glutamate + Ammonium -> ADP + L-Glutamine + H+ + Phosphate  (cytosol)
   Genes: ATORI0001_RS01990 or ATORI0001_RS06860

2. Glutamate dehydrogenase  NAD (GLUDxi), EC 1.4.1.4
   L-Glutamate + H2O + Nicotinamide adenine dinucleotide -> 2-Oxoglutarate + H+ + Nicotinamide adenine dinucleotide - reduced + Ammonium  (cytosol)
   Genes: gdhA

3. Glutamate dehydrogenase (NADP) (GLUDy), EC 1.4.1.4
   L-Glutamate + H2O + Nicotinamide adenine dinucleotide phosphate <-> 2-Oxoglutarate + H+ + Nicotinamide adenine dinucleotide phosphate - reduced + Ammonium  (cytosol)
   Genes: gdhA